KBase model GCF_001953195.1: Fatty Acid Degradation
Organism: Acinetobacter soli
7 reactions and 28 genes.
The model file names no subsystems; reactions are grouped by the subsystem or pathway that their identifiers have in BiGG, VMH, KEGG or MetaCyc, so a group may be only a fragment of its pathway.

- NAD + (S)-3-Hydroxybutyryl-CoA ⇌ NADH + H+ + Acetoacetyl-CoA in the cytosol. (S)-3-Hydroxybutanoyl-CoA:NAD+ oxidoreductase (EC 1.1.1.211, 1.1.1.35), encoded by BEN76_RS14775 and BEN76_RS00110 and BEN76_RS02555 and BEN76_RS16420 and BEN76_RS04700.
- 2 Acetyl-CoA ⇌ CoA + Acetoacetyl-CoA in the cytosol. Acetyl-CoA:acetyl-CoA C-acetyltransferase (EC 2.3.1.9), encoded by (BEN76_RS16440 and BEN76_RS10080 and BEN76_RS16460 and BEN76_RS00115 and BEN76_RS14770 and BEN76_RS05795 and BEN76_RS02195) or (BEN76_RS16440 and BEN76_RS04695 and BEN76_RS04770 and BEN76_RS10080 and BEN76_RS06715 and BEN76_RS16460 and BEN76_RS00115 and BEN76_RS14770 and BEN76_RS05795 and BEN76_RS02195).
- NADH + H+ + (2E)-Octenoyl-CoA → NAD + Octanoyl-CoA in the cytosol. acyl-CoA dehydrogenase (octanoyl-CoA), encoded by BEN76_RS04860 and BEN76_RS03715 and BEN76_RS11030 and BEN76_RS05500 and BEN76_RS16465 and BEN76_RS03455 and BEN76_RS16425.
- NADH + H+ + (2E)-Tetradecenoyl-CoA → NAD + Myristoyl-CoA in the cytosol. acyl-CoA dehydrogenase (tetradecanoyl-CoA), encoded by BEN76_RS04860 and BEN76_RS03715 and BEN76_RS11030 and BEN76_RS05500 and BEN76_RS16465 and BEN76_RS03455 and BEN76_RS16425.
- (S)-3-Hydroxybutyryl-CoA ⇌ (R)-3-Hydroxybutanoyl-CoA in the cytosol. (S)-3-Hydroxybutanoyl-CoA 3-epimerase (EC 5.1.2.3), encoded by BEN76_RS00110 and BEN76_RS14775.
- (S)-3-Hydroxybutyryl-CoA ⇌ H2O + Crotonyl-CoA in the cytosol. (S)-3-Hydroxybutanoyl-CoA hydro-lyase (EC 4.2.1.-, 4.2.1.17, 4.2.1.55), encoded by BEN76_RS14775 and BEN76_RS10510 and BEN76_RS01500 and BEN76_RS05340 and BEN76_RS16450 and BEN76_RS16435.
- Crotonyl-CoA + FADH2 → FAD + H+ + Butyryl-CoA in the cytosol. Butanoyl-CoA:oxygen 2-oxidoreductase (EC 1.3.3.6, 1.3.8.1, 1.3.99.-), encoded by BEN76_RS05250.